Carbapenem biosynthesis - Escherichia coli clone D i14
KEGG pathway elc00332
Organism: Escherichia coli clone D i14 (Prokaryotes > Bacteria > Enterobacteria > Escherichia)
Derived from the reference map by orthology, which does not show that the pathway is active here.
Class: Metabolism > Biosynthesis of other secondary metabolites

Carbapenems are broad-spectrum beta-lactam antibiotics, which are often considered as the antibiotics of last resort. A naturally occurring carbapenem, thienamycin, was first discovered in Streptomyces cattleya. This diagram shows how a simple carbapenem, carbapenem-3-carboxylate, is synthesized from malonyl-CoA and pyrroline-5-carboxylate. For structurally complex carbapenems, such as thienamycin, olivanic acid, epi-thienamycin and carbapenems of the OA-6129 group, uncertainty remains about the mechanism and timing for the inversion of the C-5 carbapenam bridgehead, the desaturation of the C-2/C-3 bond and the attachment of the C-2 and C-6 side chains.

## Reactions
L-Glutamate => L-Glutamyl 5-phosphate. ATP + L-Glutamate <=> ADP + L-Glutamyl 5-phosphate (R00239, EC 2.7.2.11). Catalysed by glutamate 5-kinase: proB (i14_0368).
L-Glutamyl 5-phosphate => L-Glutamate 5-semialdehyde. L-Glutamate 5-semialdehyde + Orthophosphate + NADP+ <=> L-Glutamyl 5-phosphate + NADPH + H+ (R03313, EC 1.2.1.41). Catalysed by glutamate-5-semialdehyde dehydrogenase: proA (i14_0369).

## Compounds on the reference map, across all species
CoA; L-Glutamate; Malonyl-CoA; L-Cysteine; L-Proline; Pantetheine; Pantetheine 4'-phosphate; L-Glutamate 5-semialdehyde; L-Glutamyl 5-phosphate; (S)-1-Pyrroline-5-carboxylate; Thienamycin; (5R)-Carbapen-2-em-3-carboxylate; Epithienamycin E; (2S,5S)-trans-Carboxymethylproline; (3S,5S)-Carbapenam-3-carboxylic acid; 8-Dehydroxythienamycin; Northienamycin; OA-6129 B1; OA-6129 B2; N-Acetylthienamycin; Epithienamycin F; OA-6129 A; OA-6129 C; MM 4550; Deacetylepithienamycin F; C20817; C20818; C20819; 2,3-Dihydrothienamycin; C20821; C20822; C20823

## Related pathways
Arginine and proline metabolism
